Benzoxazinoid biosynthesis in Deinococcus maricopensis (strain DSM 21211 / LMG 22137 / NRRL B-23946 / LB-34)
Subsystem of Path2Models BMID000000141896, a genome-scale metabolic model of Deinococcus maricopensis (strain DSM 21211 / LMG 22137 / NRRL B-23946 / LB-34). It holds 1 reaction and 3 genes.
The model assigns no subsystems; reactions are grouped by the KEGG pathway of their KEGG reaction, so a group may be only a fragment of its pathway. Arrows are two-way because the pipeline did not curate directions.

- indole + D-glyceraldehyde 3-phosphate ⇌ (1S,2R)-1-C-(indol-3-yl)glycerol 3-phosphate(2-) in the intracellular. (1S,2R)-1-C-(indol-3-yl)glycerol 3-phosphate D-glyceraldehyde-3-phosphate-lyase (EC 4.1.2.8, 4.2.1.20), encoded by Deima_1849 or MetaCyc_GHZG_1895_MONOMER or MetaCyc_GHZG_1896_MONOMER.